One subsystem of Path2Models BMID000000141574, a genome-scale metabolic model of Bacillus megaterium (strain DSM 319): 4 reactions and 2 genes.
The model assigns no subsystems; reactions are grouped by the KEGG pathway of their KEGG reaction, so a group may be only a fragment of its pathway. Arrows are two-way because the pipeline did not curate directions.

1. R08034, EC 1.12.7.2, 1.12.99.6, 1.2.7.1, 1.2.7.4, 1.2.99.2, 2.1.1.245
   2,4-Diamino-6-nitrotoluene ⇌ 2,4-Diamino-6-hydroxylaminotoluene  (intracellular)
   Genes: BMD_2556

2. R08042, EC 1.-.-.-
   H2O + 2-hydroxylamino-4,6-dinitrotoluene + 2 NAD(+) ⇌ 2 H(+) + 2 NADH(2-) + 2,4,6-trinitrotoluene  (intracellular)
   Genes: BMD_3139

3. R08017, EC 1.-.-.-
   2 H(+) + 2 NADH(2-) + 2,4,6-trinitrotoluene ⇌ 4-hydroxylamino-2,6-dinitrotoluene + H2O + 2 NAD(+)  (intracellular)
   Genes: BMD_3139

4. R08014, EC 1.-.-.-, 1.7.1.-
   2 H(+) + 2,4,6-trinitrotoluene + 2 NADPH ⇌ 4-hydroxylamino-2,6-dinitrotoluene + H2O + 2 NADP(+)  (intracellular)
   Genes: BMD_3139

Genes: BMD_2556, BMD_3139

Subsystem: Nitrotoluene degradation